# Metabolic pathways - Candidatus Methylospira mobilis (part 3 of 7)
KEGG pathway mmob01100
Organism: Candidatus Methylospira mobilis (Prokaryotes > Bacteria > other Gammaproteobacteria > Methylospira)
The steps and any description are KEGG's general ones. This genome's genes are matched to them by orthology.

Coenzyme A biosynthesis, pantothenate => CoA (module M00120, complete in this genome):
3. (R)-4'-Phosphopantothenoyl-L-cysteine <=> Pantetheine 4'-phosphate. (R)-4'-Phosphopantothenoyl-L-cysteine <=> Pantetheine 4'-phosphate + CO2 (R03269, EC 4.1.1.36). Catalysed by phosphopantothenoylcysteine decarboxylase / phosphopantothenate---cysteine ligase: coaBC.
4. Pantetheine 4'-phosphate <=> Dephospho-CoA. ATP + Pantetheine 4'-phosphate <=> Diphosphate + Dephospho-CoA (R03035, EC 2.7.7.3). Catalysed by pantetheine-phosphate adenylyltransferase: coaD (F6R98_11420).
5. Dephospho-CoA <=> CoA. ATP + Dephospho-CoA <=> ADP + CoA (R00130, EC 2.7.1.24). Catalysed by dephospho-CoA kinase: F6R98_18360.

Biotin biosynthesis, pimeloyl-ACP/CoA => biotin (module M00123, complete in this genome):
1. Pimeloyl-[acyl-carrier protein] <=> 8-Amino-7-oxononanoate. Pimeloyl-[acyl-carrier protein] + L-Alanine <=> 8-Amino-7-oxononanoate + Acyl-carrier protein + CO2 (R10124, EC 2.3.1.47). Catalysed by 8-amino-7-oxononanoate synthase: bioF (F6R98_07585).
2. New starting compound: Pimeloyl-CoA <=> 8-Amino-7-oxononanoate. Pimeloyl-CoA + L-Alanine <=> 8-Amino-7-oxononanoate + CoA + CO2 (R03210, EC 2.3.1.47). Catalysed by 8-amino-7-oxononanoate synthase: bioF.
3. 8-Amino-7-oxononanoate <=> 7,8-Diaminononanoate. S-Adenosyl-L-methionine + 8-Amino-7-oxononanoate <=> S-Adenosyl-4-methylthio-2-oxobutanoate + 7,8-Diaminononanoate (R03231, EC 2.6.1.62). Catalysed by adenosylmethionine---8-amino-7-oxononanoate aminotransferase: F6R98_20510.
4. 7,8-Diaminononanoate <=> Dethiobiotin. ATP + 7,8-Diaminononanoate + CO2 <=> ADP + Orthophosphate + Dethiobiotin (R03182, EC 6.3.3.3). Catalysed by dethiobiotin synthetase: bioD (F6R98_07600).
5. Dethiobiotin <=> Biotin. Dethiobiotin + Sulfur donor + 2 S-Adenosyl-L-methionine + 2 e- + 2 H+ <=> Biotin + 2 L-Methionine + 2 5'-Deoxyadenosine (R01078, EC 2.8.1.6). Catalysed by biotin synthase: bioB (F6R98_07580).

Molybdenum cofactor biosynthesis, GTP => molybdenum cofactor (module M00880, complete in this genome):
1. GTP <=> (8S)-3',8-Cyclo-7,8-dihydroguanosine 5'-triphosphate. GTP + S-Adenosyl-L-methionine + Reduced acceptor <=> (8S)-3',8-Cyclo-7,8-dihydroguanosine 5'-triphosphate + 5'-Deoxyadenosine + L-Methionine + Acceptor (R09394, EC 4.1.99.22). Catalysed by GTP 3',8-cyclase: moaA (F6R98_01675).
2. (8S)-3',8-Cyclo-7,8-dihydroguanosine 5'-triphosphate <=> Precursor Z. (8S)-3',8-Cyclo-7,8-dihydroguanosine 5'-triphosphate + H2O <=> Precursor Z + Diphosphate (R11372, EC 4.6.1.17). Catalysed by cyclic pyranopterin monophosphate synthase: moaC (F6R98_21095).
3. Precursor Z <=> Molybdopterin. Precursor Z + 2 Thiocarboxy-[sulfur-carrier protein] <=> Molybdopterin + 2 Sulfur-carrier protein (R09395, EC 2.8.1.12). Catalysed by molybdopterin synthase catalytic subunit: F6R98_18345.
4. Molybdopterin <=> Adenylated molybdopterin. ATP + Molybdopterin <=> Diphosphate + Adenylated molybdopterin (R09726, EC 2.7.7.75). Catalysed by molybdopterin adenylyltransferase: moaB (F6R98_03340).
5. Adenylated molybdopterin <=> Molybdoenzyme molybdenum cofactor. Adenylated molybdopterin + Molybdate <=> Molybdoenzyme molybdenum cofactor + AMP + H2O (R09735, EC 2.10.1.1). Catalysed by molybdopterin molybdotransferase: F6R98_03640.

Adenine ribonucleotide biosynthesis, IMP => ADP,ATP (module M00049, complete in this genome):
1. IMP <=> N6-(1,2-Dicarboxyethyl)-AMP. GTP + IMP + L-Aspartate <=> GDP + Orthophosphate + N6-(1,2-Dicarboxyethyl)-AMP (R01135, EC 6.3.4.4). Catalysed by adenylosuccinate synthase: F6R98_10060.
2. N6-(1,2-Dicarboxyethyl)-AMP <=> AMP. N6-(1,2-Dicarboxyethyl)-AMP <=> Fumarate + AMP (R01083, EC 4.3.2.2). Catalysed by adenylosuccinate lyase: purB.
3. AMP <=> ADP. ATP + AMP <=> 2 ADP (R00127, EC 2.7.4.3). Catalysed by adenylate kinase: F6R98_12415.
4. ADP <=> ATP. ATP + NDP <=> ADP + Nucleoside triphosphate (R00331, EC 2.7.4.6). Catalysed by nucleoside-diphosphate kinase: F6R98_16970.

Polyamine biosynthesis, arginine => agmatine => putrescine => spermidine (module M00133, complete in this genome):
1. L-Arginine <=> Agmatine. L-Arginine <=> Agmatine + CO2 (R00566, EC 4.1.1.19). Catalysed by arginine decarboxylase: speA (F6R98_17905).
2. Agmatine <=> Putrescine. Agmatine + H2O <=> Putrescine + Urea (R01157, EC 3.5.3.11). Catalysed by agmatinase: F6R98_16725.
3. New starting compound: S-Adenosyl-L-methionine <=> S-Adenosylmethioninamine. S-Adenosyl-L-methionine + H+ <=> S-Adenosylmethioninamine + CO2 (R00178, EC 4.1.1.50). Catalysed by S-adenosylmethionine decarboxylase: speD (F6R98_02830).
4. S-Adenosylmethioninamine + Putrescine <=> Spermidine. S-Adenosylmethioninamine + Putrescine <=> 5'-Methylthioadenosine + Spermidine (R01920, EC 2.5.1.16). Catalysed by spermidine synthase: speE (F6R98_17900).

CMP-KDO biosynthesis, ribulose-5P => CMP-KDO (module M00063, complete in this genome):
1. D-Ribulose 5-phosphate <=> D-Arabinose 5-phosphate. D-Arabinose 5-phosphate <=> D-Ribulose 5-phosphate (R01530, EC 5.3.1.13). Catalysed by arabinose-5-phosphate isomerase: F6R98_12375.
2. D-Arabinose 5-phosphate <=> 3-Deoxy-D-manno-octulosonate 8-phosphate. 3-Deoxy-D-manno-octulosonate 8-phosphate + Orthophosphate <=> Phosphoenolpyruvate + D-Arabinose 5-phosphate + H2O (R03254, EC 2.5.1.55). Catalysed by 2-dehydro-3-deoxyphosphooctonate aldolase (KDO 8-P synthase): kdsA (F6R98_16535).
3. 3-Deoxy-D-manno-octulosonate 8-phosphate <=> 3-Deoxy-D-manno-octulosonate. 3-Deoxy-D-manno-octulosonate 8-phosphate + H2O <=> 3-Deoxy-D-manno-octulosonate + Orthophosphate (R03350, EC 3.1.3.45). Catalysed by 3-deoxy-D-manno-octulosonate 8-phosphate phosphatase (KDO 8-P phosphatase): F6R98_12380.
4. 3-Deoxy-D-manno-octulosonate <=> CMP-3-deoxy-D-manno-octulosonate. CTP + 3-Deoxy-D-manno-octulosonate <=> Diphosphate + CMP-3-deoxy-D-manno-octulosonate (R03351, EC 2.7.7.38). Catalysed by 3-deoxy-manno-octulosonate cytidylyltransferase (CMP-KDO synthetase): kdsB (F6R98_07705).

C1-unit interconversion, prokaryotes (module M00140, complete in this genome):
1. Tetrahydrofolate <=> 5,10-Methylenetetrahydrofolate. 5,10-Methylenetetrahydrofolate + Glycine + H2O <=> Tetrahydrofolate + L-Serine (R00945, EC 2.1.2.1). Catalysed by glycine hydroxymethyltransferase: F6R98_12550.
2. 5,10-Methylenetetrahydrofolate <=> 5,10-Methenyltetrahydrofolate. 5,10-Methylenetetrahydrofolate + NADP+ <=> 5,10-Methenyltetrahydrofolate + NADPH (R01220, EC 1.5.1.5). Catalysed by methylenetetrahydrofolate/methylenetetrahydromethanopterin dehydrogenase (NADP+): F6R98_09875.
3. 5,10-Methenyltetrahydrofolate <=> 10-Formyltetrahydrofolate. 5,10-Methenyltetrahydrofolate + H2O <=> 10-Formyltetrahydrofolate + H+ (R01655, EC 3.5.4.9). Catalysed by methenyltetrahydrofolate cyclohydrolase: F6R98_09870.
4. 10-Formyltetrahydrofolate <=> Tetrahydrofolate. Tetrahydrofolate + Formate + ATP <=> ADP + Orthophosphate + 10-Formyltetrahydrofolate (R00943, EC 6.3.4.3). Catalysed by formate--tetrahydrofolate ligase: F6R98_03760.

Formaldehyde assimilation, ribulose monophosphate pathway (module M00345, complete in this genome):
1. D-Ribulose 5-phosphate + Formaldehyde <=> D-arabino-Hex-3-ulose 6-phosphate (R05338, EC 4.1.2.43). Catalysed by 3-hexulose-6-phosphate synthase: hxlA (F6R98_00315), hxlA (F6R98_00325).
2. D-arabino-Hex-3-ulose 6-phosphate <=> D-Fructose 6-phosphate (R05339, EC 5.3.1.27). Catalysed by 6-phospho-3-hexuloisomerase: hxlB (F6R98_00320).
3. D-Fructose 6-phosphate <=> D-Fructose 1,6-bisphosphate. Reaction R00756 (F6R98_02840), as in step 3 of module M00001.
4. D-Fructose 1,6-bisphosphate <=> D-Glyceraldehyde 3-phosphate. Reaction R01068 (F6R98_00290), as in step 4 of module M00001.

Entner-Doudoroff pathway, glucose-6P => glyceraldehyde-3P + pyruvate (module M00008, complete in this genome):
1. beta-D-Glucose 6-phosphate <=> D-Glucono-1,5-lactone 6-phosphate. Reaction R02736 (F6R98_07020, zwf), as in step 1 of module M00004.
2. D-Glucono-1,5-lactone 6-phosphate <=> 6-Phospho-D-gluconate. Reaction R02035 (pgl), as in step 2 of module M00004.
3. 6-Phospho-D-gluconate <=> 2-Dehydro-3-deoxy-6-phospho-D-gluconate. 6-Phospho-D-gluconate <=> 2-Dehydro-3-deoxy-6-phospho-D-gluconate + H2O (R02036, EC 4.2.1.12). Catalysed by phosphogluconate dehydratase: F6R98_07855.
4. 2-Dehydro-3-deoxy-6-phospho-D-gluconate <=> D-Glyceraldehyde 3-phosphate + Pyruvate (R05605, EC 4.1.2.14). Catalysed by 2-dehydro-3-deoxyphosphogluconate aldolase / (4S)-4-hydroxy-2-oxoglutarate aldolase: F6R98_07850.

Assimilatory sulfate reduction, sulfate => H2S (module M00176, complete in this genome):
1. Sulfate <=> Adenylyl sulfate. ATP + Sulfate <=> Diphosphate + Adenylyl sulfate (R00529, EC 2.7.7.4). Catalysed by bifunctional enzyme CysN/CysC: cysN (F6R98_15150); sulfate adenylyltransferase subunit 1: cysN (F6R98_17600); sulfate adenylyltransferase subunit 2: cysD (F6R98_15155), cysD (F6R98_17595).
2. Adenylyl sulfate <=> 3'-Phosphoadenylyl sulfate. ATP + Adenylyl sulfate <=> ADP + 3'-Phosphoadenylyl sulfate (R00509, EC 2.7.1.25). Catalysed by adenylylsulfate kinase: cysC (F6R98_19685); bifunctional enzyme CysN/CysC: cysN.
3. 3'-Phosphoadenylyl sulfate <=> Sulfite. Thioredoxin + 3'-Phosphoadenylyl sulfate <=> Thioredoxin disulfide + Sulfite + Adenosine 3',5'-bisphosphate (R02021, EC 1.8.4.8). Catalysed by phosphoadenosine phosphosulfate reductase: F6R98_04320.
4. Sulfite <=> Hydrogen sulfide. Hydrogen sulfide + 3 NADP+ + 3 H2O <=> Sulfite + 3 NADPH + 3 H+ (R00858, EC 1.8.1.2). Catalysed by sulfite reductase (NADPH) flavoprotein alpha-component: F6R98_15165; sulfite reductase (NADPH) hemoprotein beta-component: F6R98_05505, cysI (F6R98_15160).

Leucine biosynthesis, 2-oxoisovalerate => 2-oxoisocaproate (module M00432, complete in this genome):
1. 3-Methyl-2-oxobutanoic acid + Acetyl-CoA <=> alpha-Isopropylmalate. alpha-Isopropylmalate + CoA <=> Acetyl-CoA + 3-Methyl-2-oxobutanoic acid + H2O (R01213, EC 2.3.3.13). Catalysed by 2-isopropylmalate synthase: F6R98_15765, leuA (F6R98_16660).
2. alpha-Isopropylmalate => (2R,3S)-3-Isopropylmalate. alpha-Isopropylmalate <=> 2-Isopropylmaleate + H2O (R03968, EC 4.2.1.33). Catalysed by 3-isopropylmalate/(R)-2-methylmalate dehydratase large subunit: leuC (F6R98_12420); 3-isopropylmalate/(R)-2-methylmalate dehydratase small subunit: leuD (F6R98_12425). Then: (2R,3S)-3-Isopropylmalate <=> 2-Isopropylmaleate + H2O (R04001, EC 4.2.1.33). Catalysed by 3-isopropylmalate/(R)-2-methylmalate dehydratase large subunit: leuC; 3-isopropylmalate/(R)-2-methylmalate dehydratase small subunit: leuD.
3. (2R,3S)-3-Isopropylmalate <=> 4-Methyl-2-oxopentanoate. (2R,3S)-3-Isopropylmalate + NAD+ <=> (2S)-2-Isopropyl-3-oxosuccinate + NADH + H+ (R04426, EC 1.1.1.85). Catalysed by 3-isopropylmalate dehydrogenase: leuB (F6R98_12430). Then: 4-Methyl-2-oxopentanoate + CO2 <=> (2S)-2-Isopropyl-3-oxosuccinate (R01652). Non-enzymatic.

Fatty acid biosynthesis, initiation (module M00082, complete in this genome):
1. Acetyl-CoA <=> Malonyl-CoA. ATP + Acetyl-CoA + HCO3- <=> ADP + Orthophosphate + Malonyl-CoA (R00742, EC 6.4.1.2). Catalysed by acetyl-CoA carboxylase, biotin carboxylase subunit: accC (F6R98_00045); acetyl-CoA carboxylase carboxyl transferase subunit alpha: accA (F6R98_02670); acetyl-CoA carboxylase carboxyl transferase subunit beta: F6R98_08015; acetyl-CoA carboxylase biotin carboxyl carrier protein: F6R98_00040.
2. Malonyl-CoA <=> Malonyl-[acyl-carrier protein]. Malonyl-CoA + Acyl-carrier protein <=> CoA + Malonyl-[acyl-carrier protein] (R01626, EC 2.3.1.39). Catalysed by [acyl-carrier-protein] S-malonyltransferase: fabD (F6R98_14105).
3. From the substrate of step 1: Acetyl-CoA <=> Acetyl-[acyl-carrier protein]. Reaction R01624. No gene is listed for this step.
4. Acetyl-[acyl-carrier protein] + Malonyl-[acyl-carrier protein] <=> Acetoacetyl-[acp]. Reaction R04355 (fabB, F6R98_17435, fabF), as in step 1 of module M00083.
Alternative to steps 3-4: Acetyl-CoA + Malonyl-[acyl-carrier protein] <=> Acetoacetyl-[acp]. Acetyl-CoA + Malonyl-[acyl-carrier protein] <=> Acetoacetyl-[acp] + CoA + CO2 (R10707, EC 2.3.1.180). Catalysed by 3-oxoacyl-[acyl-carrier-protein] synthase III: F6R98_14110, F6R98_19220.

Pyruvate oxidation, pyruvate => acetyl-CoA (module M00307, complete in this genome):
1. Pyruvate + Thiamin diphosphate => 2-(alpha-Hydroxyethyl)thiamine diphosphate. Pyruvate + Thiamin diphosphate <=> 2-(alpha-Hydroxyethyl)thiamine diphosphate + CO2 (R00014, EC 1.2.4.1, 2.2.1.6). Catalysed by pyruvate dehydrogenase E1 component: aceE (F6R98_01955); acetolactate synthase I/II/III large subunit: alsS, F6R98_01000, F6R98_15785; acetolactate synthase I/III small subunit: ilvN.
2. 2-(alpha-Hydroxyethyl)thiamine diphosphate + Enzyme N6-(lipoyl)lysine <=> [Dihydrolipoyllysine-residue acetyltransferase] S-acetyldihydrolipoyllysine + Thiamin diphosphate (R03270, EC 1.2.4.1). Catalysed by pyruvate dehydrogenase E1 component: aceE.
3. [Dihydrolipoyllysine-residue acetyltransferase] S-acetyldihydrolipoyllysine => Acetyl-CoA + Enzyme N6-(dihydrolipoyl)lysine. Acetyl-CoA + Enzyme N6-(dihydrolipoyl)lysine <=> CoA + [Dihydrolipoyllysine-residue acetyltransferase] S-acetyldihydrolipoyllysine (R02569, EC 2.3.1.12). Catalysed by pyruvate dehydrogenase E2 component (dihydrolipoyllysine-residue acetyltransferase): F6R98_01950.
Alternative to steps 1-3: Pyruvate <=> Acetyl-CoA. Pyruvate + CoA + NAD+ <=> Acetyl-CoA + CO2 + NADH + H+ (R00209, EC 1.2.1.104). Catalysed by pyruvate dehydrogenase E1 component: aceE; dihydrolipoyl dehydrogenase: lpdA; pyruvate dehydrogenase E2 component (dihydrolipoyllysine-residue acetyltransferase): F6R98_01950. Alternatively: 2 Reduced ferredoxin + Acetyl-CoA + CO2 + 2 H+ <=> 2 Oxidized ferredoxin + Pyruvate + CoA (R01196, EC 1.2.7.1). Catalysed by pyruvate-ferredoxin/flavodoxin oxidoreductase: nifJ (F6R98_04710). Alternatively: Pyruvate + CoA + Oxidized flavodoxin <=> Acetyl-CoA + CO2 + Reduced flavodoxin (R10866, EC 1.2.8.1). Catalysed by pyruvate-ferredoxin/flavodoxin oxidoreductase: nifJ.
4. Enzyme N6-(dihydrolipoyl)lysine <=> Enzyme N6-(lipoyl)lysine. Reaction R07618 (lpdA), as in step 6 of module M00009.

dTDP-L-Rha biosynthesis, Glc-1P => dTDP-L-Rha (module M00793, complete in this genome):
1. D-Glucose 1-phosphate <=> dTDP-glucose. dTTP + D-Glucose 1-phosphate <=> Diphosphate + dTDP-glucose (R02328, EC 2.7.7.24). Catalysed by glucose-1-phosphate thymidylyltransferase: rfbA (F6R98_01250).
2. dTDP-glucose <=> dTDP-4-oxo-6-deoxy-D-glucose. dTDP-glucose <=> dTDP-4-oxo-6-deoxy-D-glucose + H2O (R06513, EC 4.2.1.46). Catalysed by dTDP-glucose 4,6-dehydratase: rfbB (F6R98_14195).
3. dTDP-4-oxo-6-deoxy-D-glucose <=> dTDP-4-dehydro-beta-L-rhamnose (R06514, EC 5.1.3.13). Catalysed by dTDP-4-dehydrorhamnose 3,5-epimerase: rfbC (F6R98_01255).
4. dTDP-4-dehydro-beta-L-rhamnose <=> dTDP-L-rhamnose. dTDP-L-rhamnose + NADP+ <=> dTDP-4-dehydro-beta-L-rhamnose + NADPH + H+ (R02777, EC 1.1.1.133). Catalysed by dTDP-4-dehydrorhamnose reductase: rfbD (F6R98_14190).

Lipoic acid biosynthesis, plants and bacteria, octanoyl-ACP => dihydrolipoyl-E2/H (module M00881, complete in this genome):
1. Octanoyl-[acp] <=> [Lipoyl-carrier protein E2]-N6-octanoyl-L-lysine. Octanoyl-[acp] + Lipoyl-carrier protein E2 <=> [Lipoyl-carrier protein E2]-N6-octanoyl-L-lysine + Acyl-carrier protein (R12427, EC 2.3.1.181). Catalysed by lipoyl(octanoyl) transferase: lipB (F6R98_19575).
2. [Lipoyl-carrier protein E2]-N6-octanoyl-L-lysine <=> Enzyme N6-(dihydrolipoyl)lysine. [Lipoyl-carrier protein E2]-N6-octanoyl-L-lysine + [Fe-S] cluster scaffold protein carrying a [4Fe-4S]2+ cluster + 2 S-Adenosyl-L-methionine + 2 Reduced [2Fe-2S] ferredoxin + 8 H+ <=> Enzyme N6-(dihydrolipoyl)lysine + [Fe-S] cluster scaffold protein + 2 Hydrogen sulfide + 4 Fe2+ + 2 L-Methionine + 2 5'-Deoxyadenosine + 2 Oxidized [2Fe-2S] ferredoxin (R12423, EC 2.8.1.8). Catalysed by lipoyl synthase: lipA (F6R98_19570).
3. From the substrate of step 1: Octanoyl-[acp] <=> [Glycine cleavage system H]-N6-octanoyl-L-lysine. Octanoyl-[acp] + Glycine cleavage system H <=> [Glycine cleavage system H]-N6-octanoyl-L-lysine + Acyl-carrier protein (R12428, EC 2.3.1.181). Catalysed by lipoyl(octanoyl) transferase: lipB.
4. [Glycine cleavage system H]-N6-octanoyl-L-lysine <=> Dihydrolipoylprotein. [Glycine cleavage system H]-N6-octanoyl-L-lysine + [Fe-S] cluster scaffold protein carrying a [4Fe-4S]2+ cluster + 2 S-Adenosyl-L-methionine + 2 Reduced [2Fe-2S] ferredoxin + 8 H+ <=> Dihydrolipoylprotein + [Fe-S] cluster scaffold protein + 2 Hydrogen sulfide + 4 Fe2+ + 2 L-Methionine + 2 5'-Deoxyadenosine + 2 Oxidized [2Fe-2S] ferredoxin (R12424, EC 2.8.1.8). Catalysed by lipoyl synthase: lipA.

GDP-DDmanHep biosynthesis, sedoheptulose-7P => GDP-DDmanHep (module M01028, complete in this genome):
1. Sedoheptulose 7-phosphate <=> D-glycero-alpha-D-manno-Heptose 7-phosphate (R09769, EC 5.3.1.28). Catalysed by D-sedoheptulose 7-phosphate isomerase: F6R98_01350, F6R98_03555, F6R98_19110.
2. D-glycero-alpha-D-manno-Heptose 7-phosphate <=> D-glycero-alpha-D-manno-Heptose 1,7-bisphosphate. D-glycero-alpha-D-manno-Heptose 7-phosphate + ATP <=> D-glycero-alpha-D-manno-Heptose 1,7-bisphosphate + ADP (R09770, EC 2.7.1.168). Catalysed by D-glycero-alpha-D-manno-heptose-7-phosphate kinase: F6R98_01280, F6R98_19120.
3. D-glycero-alpha-D-manno-Heptose 1,7-bisphosphate <=> D-glycero-alpha-D-manno-Heptose 1-phosphate. D-glycero-alpha-D-manno-Heptose 1,7-bisphosphate + H2O <=> D-glycero-alpha-D-manno-Heptose 1-phosphate + Orthophosphate (R09771, EC 3.1.3.83). Catalysed by D-glycero-D-manno-heptose 1,7-bisphosphate phosphatase: gmhB, F6R98_19240.
4. D-glycero-alpha-D-manno-Heptose 1-phosphate <=> GDP-D-glycero-alpha-D-manno-heptose. D-glycero-alpha-D-manno-Heptose 1-phosphate + GTP <=> GDP-D-glycero-alpha-D-manno-heptose + Diphosphate (R09772, EC 2.7.7.71). Catalysed by D-glycero-alpha-D-manno-heptose 1-phosphate guanylyltransferase: F6R98_01285.

UDP-MurNAc biosynthesis, anhMurNAc => UDP-MurNAc (module M00996, complete in this genome):
1. 1,6-Anhydro-N-acetyl-beta-muramate <=> N-Acetylmuramic acid 6-phosphate. ATP + 1,6-Anhydro-N-acetyl-beta-muramate + H2O <=> ADP + N-Acetylmuramic acid 6-phosphate (R12755, EC 2.7.1.170). Catalysed by anhydro-N-acetylmuramic acid kinase: F6R98_07845.
2. N-Acetylmuramic acid 6-phosphate <=> N-Acetylmuramate. N-Acetylmuramic acid 6-phosphate + H2O <=> N-Acetylmuramate + Orthophosphate (R11785, EC 3.1.3.105). Catalysed by N-acetyl-D-muramate 6-phosphate phosphatase: F6R98_14555.
3. N-Acetylmuramate <=> N-Acetylmuramic acid alpha-1-phosphate. N-Acetylmuramate + ATP <=> N-Acetylmuramic acid alpha-1-phosphate + ADP (R11024, EC 2.7.1.221). Catalysed by N-acetylmuramate 1-kinase: F6R98_04080.
4. N-Acetylmuramic acid alpha-1-phosphate <=> UDP-N-acetylmuramate. N-Acetylmuramic acid alpha-1-phosphate + UTP <=> UDP-N-acetylmuramate + Diphosphate (R11025, EC 2.7.7.99). Catalysed by N-acetyl-alpha-D-muramate 1-phosphate uridylyltransferase: F6R98_04085, F6R98_19115.

Proline biosynthesis, glutamate => proline (module M00015, complete in this genome):
1. L-Glutamate <=> L-Glutamyl 5-phosphate. ATP + L-Glutamate <=> ADP + L-Glutamyl 5-phosphate (R00239, EC 2.7.2.11). Catalysed by glutamate 5-kinase: F6R98_16105.
2. L-Glutamyl 5-phosphate <=> L-Glutamate 5-semialdehyde. L-Glutamate 5-semialdehyde + Orthophosphate + NADP+ <=> L-Glutamyl 5-phosphate + NADPH + H+ (R03313, EC 1.2.1.41). Catalysed by glutamate-5-semialdehyde dehydrogenase: F6R98_10840.
3. L-Glutamate 5-semialdehyde <=> (S)-1-Pyrroline-5-carboxylate. L-Glutamate 5-semialdehyde <=> (S)-1-Pyrroline-5-carboxylate + H2O (R03314). Non-enzymatic.
4. (S)-1-Pyrroline-5-carboxylate <=> L-Proline. L-Proline + NADP+ <=> (S)-1-Pyrroline-5-carboxylate + NADPH + H+ (R01251, EC 1.5.1.2). Catalysed by pyrroline-5-carboxylate reductase: F6R98_15435.

UDP-Glc biosynthesis, Glc => UDP-Glc (module M00549, complete in this genome):
1. alpha-D-Glucose <=> alpha-D-Glucose 6-phosphate. Reaction R01786 (glk), as in step 1 of module M00001.
2. alpha-D-Glucose 6-phosphate <=> D-Glucose 1-phosphate. D-Glucose 1-phosphate <=> alpha-D-Glucose 6-phosphate (R00959, EC 5.4.2.2). Catalysed by phosphoglucomutase: F6R98_09630.
3. D-Glucose 1-phosphate <=> UDP-glucose. UTP + D-Glucose 1-phosphate <=> Diphosphate + UDP-glucose (R00289, EC 2.7.7.9). Catalysed by UTP--glucose-1-phosphate uridylyltransferase: galU (F6R98_09410).

Assimilatory nitrate reduction, nitrate => ammonia (module M00531, complete in this genome):
1. Nitrate <=> Nitrite. Nitrite + Acceptor + H2O <=> Nitrate + Reduced acceptor (R00798, EC 1.7.99.-). Catalysed by assimilatory nitrate reductase catalytic subunit: F6R98_16030.
2. Nitrite <=> Ammonia. Ammonia + 3 NAD+ + 2 H2O <=> Nitrite + 3 NADH + 3 H+ (R00787, EC 1.7.1.4). Catalysed by nitrite reductase [NAD(P)H] small subunit: nirD (F6R98_16025); nitrite reductase [NAD(P)H] large subunit: F6R98_16020. Alternatively: Ammonia + 3 NADP+ + 2 H2O <=> Nitrite + 3 NADPH + 3 H+ (R00789, EC 1.7.1.4). Catalysed by nitrite reductase [NAD(P)H] small subunit: nirD; nitrite reductase [NAD(P)H] large subunit: F6R98_16020.

Methane oxidation, methanotroph, methane => formaldehyde (module M00174, complete in this genome):
1. Methane <=> Methanol. Methane + Oxygen + NADH + H+ <=> Methanol + NAD+ + H2O (R01142, EC 1.14.13.25). Catalysed by methane monooxygenase component A alpha chain: F6R98_10915; methane monooxygenase component A beta chain: F6R98_10910; methane monooxygenase component A gamma chain: F6R98_10900; methane monooxygenase regulatory protein B: F6R98_10905; methane monooxygenase component C: F6R98_10890; methane monooxygenase component D: mmoD (F6R98_10895). Alternatively: Methane + Hydroquinone + Oxygen <=> Methanol + Quinone + H2O (R09518, EC 1.14.18.3). Catalysed by methane monooxygenase subunit A: F6R98_01475, F6R98_16060; methane/ammonia monooxygenase subunit B: F6R98_01480, F6R98_16055; methane/ammonia monooxygenase subunit C: F6R98_01470, F6R98_16065.
2. Methanol <=> Formaldehyde. Methanol + 2 Ferricytochrome cL <=> Formaldehyde + 2 Ferrocytochrome cL + 2 H+ (R01146, EC 1.1.2.10, 1.1.2.7). Catalysed by methanol dehydrogenase (cytochrome c) subunit 1: F6R98_08155; methanol dehydrogenase (cytochrome c) subunit 2: F6R98_08170; lanthanide-dependent methanol dehydrogenase: F6R98_11505, F6R98_16780.

Phosphatidylethanolamine (PE) biosynthesis, PA => PS => PE (module M00093, complete in this genome):
1. Phosphatidate <=> CDP-diacylglycerol. CTP + Phosphatidate <=> Diphosphate + CDP-diacylglycerol (R01799, EC 2.7.7.41). Catalysed by phosphatidate cytidylyltransferase: F6R98_04435.
2. CDP-diacylglycerol <=> Phosphatidylserine. CDP-diacylglycerol + L-Serine <=> CMP + Phosphatidylserine (R01800, EC 2.7.8.8). Catalysed by CDP-diacylglycerol---serine O-phosphatidyltransferase: pssA (F6R98_12875), pssA (F6R98_15770).
3. Phosphatidylserine <=> Phosphatidylethanolamine. Phosphatidylserine <=> Phosphatidylethanolamine + CO2 (R02055, EC 4.1.1.65). Catalysed by phosphatidylserine decarboxylase: psd (F6R98_06340).

Arginine biosynthesis, ornithine => arginine (module M00844, complete in this genome):
1. Carbamoyl phosphate + L-Ornithine <=> L-Citrulline. Carbamoyl phosphate + L-Ornithine <=> Orthophosphate + L-Citrulline (R01398, EC 2.1.3.3). Catalysed by ornithine carbamoyltransferase: argF (F6R98_13020).
2. L-Citrulline + L-Aspartate <=> N-(L-Arginino)succinate. ATP + L-Citrulline + L-Aspartate <=> AMP + Diphosphate + N-(L-Arginino)succinate (R01954, EC 6.3.4.5). Catalysed by argininosuccinate synthase: F6R98_18730.
3. N-(L-Arginino)succinate <=> L-Arginine + Fumarate. N-(L-Arginino)succinate <=> Fumarate + L-Arginine (R01086, EC 4.3.2.1). Catalysed by argininosuccinate lyase: argH (F6R98_19065).

GDP-Man biosynthesis, Fru-6P => GDP-Man (module M01000, complete in this genome):
1. D-Fructose 6-phosphate <=> D-Mannose 6-phosphate. D-Mannose 6-phosphate <=> D-Fructose 6-phosphate (R00772, EC 5.3.1.8). Catalysed by mannose-1-phosphate guanylyltransferase / mannose-6-phosphate isomerase: F6R98_04600.
2. D-Mannose 6-phosphate <=> D-Mannose 1-phosphate (R01818, EC 5.4.2.8). Catalysed by phosphomannomutase: F6R98_03045.
3. D-Mannose 1-phosphate <=> GDP-mannose. GTP + D-Mannose 1-phosphate <=> Diphosphate + GDP-mannose (R00885, EC 2.7.7.13). Catalysed by mannose-1-phosphate guanylyltransferase / mannose-6-phosphate isomerase: F6R98_04600.

GDP-D-Rha biosynthesis, GDP-Man => GDP-D-Rha (module M01018, complete in this genome):
1. GDP-mannose <=> GDP-4-dehydro-6-deoxy-D-mannose. GDP-mannose <=> GDP-4-dehydro-6-deoxy-D-mannose + H2O (R00888, EC 4.2.1.47). Catalysed by GDPmannose 4,6-dehydratase: gmd (F6R98_19090), F6R98_19095.
2. GDP-4-dehydro-6-deoxy-D-mannose <=> GDP-6-deoxy-D-mannose. GDP-6-deoxy-D-mannose + NAD+ <=> GDP-4-dehydro-6-deoxy-D-mannose + NADH + H+ (R03397, EC 1.1.1.281). Catalysed by GDP-4-dehydro-6-deoxy-D-mannose reductase: F6R98_01275. Alternatively: GDP-6-deoxy-D-mannose + NADP+ <=> GDP-4-dehydro-6-deoxy-D-mannose + NADPH + H+ (R03399, EC 1.1.1.281). Catalysed by GDP-4-dehydro-6-deoxy-D-mannose reductase: F6R98_01275.

Cysteine biosynthesis, serine => cysteine (module M00021, complete in this genome):
1. L-Serine <=> O-Acetyl-L-serine. L-Serine + Acetyl-CoA <=> O-Acetyl-L-serine + CoA (R00586, EC 2.3.1.30). Catalysed by serine O-acetyltransferase: F6R98_15195.
2. O-Acetyl-L-serine + Hydrogen sulfide <=> L-Cysteine. O-Acetyl-L-serine + Hydrogen sulfide <=> L-Cysteine + Acetate (R00897, EC 2.5.1.47). Catalysed by cysteine synthase: cysK (F6R98_15200).

Glutathione biosynthesis, glutamate => glutathione (module M00118, complete in this genome):
1. L-Glutamate <=> gamma-L-Glutamyl-L-cysteine. ATP + L-Glutamate + L-Cysteine <=> ADP + Orthophosphate + gamma-L-Glutamyl-L-cysteine (R00894, EC 6.3.2.2). Catalysed by glutamate---cysteine ligase: F6R98_04315.
2. gamma-L-Glutamyl-L-cysteine <=> Glutathione. ATP + gamma-L-Glutamyl-L-cysteine + Glycine <=> ADP + Orthophosphate + Glutathione (R00497, EC 6.3.2.3). Catalysed by glutathione synthase: gshB (F6R98_06725).

UDP-GlcA/GalA biosynthesis, UDP-Glc => UDP-GlcA => UDP-GalA (module M00999, complete in this genome):
1. UDP-glucose <=> UDP-glucuronate. UDP-glucose + H2O + 2 NAD+ <=> UDP-glucuronate + 2 NADH + 2 H+ (R00286, EC 1.1.1.22). Catalysed by UDPglucose 6-dehydrogenase: F6R98_08040.
2. UDP-glucuronate <=> UDP-D-galacturonate (R01385, EC 5.1.3.6). Catalysed by UDP-glucuronate 4-epimerase: F6R98_05060.

Cobalamin biosynthesis, anaerobic, uroporphyrinogen III => sirohydrochlorin => cobyrinate a,c-diamide (module M00924, partly present):
1. Uroporphyrinogen III <=> Precorrin 2. Reaction R03194 (cobA, F6R98_20375), as in step 6 of module M00846.
2. Precorrin 2 <=> Sirohydrochlorin. Reaction R03947 (cobA), as in step 7 of module M00846.
3. Sirohydrochlorin <=> Cobalt-sirohydrochlorin. Sirohydrochlorin + Cobalt ion <=> Cobalt-sirohydrochlorin + 2 H+ (R05807, EC 4.99.1.3). Catalysed by sirohydrochlorin cobaltochelatase: F6R98_12170.
4. Cobalt-sirohydrochlorin <=> Cobalt-factor III. Cobalt-sirohydrochlorin + S-Adenosyl-L-methionine <=> Cobalt-factor III + S-Adenosyl-L-homocysteine (R05808, EC 2.1.1.151). Catalysed by precorrin-2/cobalt-factor-2 C20-methyltransferase: cobI (F6R98_12190).
5. Cobalt-factor III <=> Cobalt-precorrin 4. S-Adenosyl-L-methionine + Cobalt-factor III + Reduced acceptor <=> S-Adenosyl-L-homocysteine + Cobalt-precorrin 4 + Acceptor (R11580, EC 2.1.1.272). Catalysed by precorrin-3B C17-methyltransferase / cobalt-factor III methyltransferase: cobJ (F6R98_12210).
6. Cobalt-precorrin 4 <=> Cobalt-precorrin 5A. Cobalt-precorrin 4 + S-Adenosyl-L-methionine <=> Cobalt-precorrin 5A + S-Adenosyl-L-homocysteine (R05810, EC 2.1.1.271). Catalysed by precorrin-4/cobalt-precorrin-4 C11-methyltransferase: cobM (F6R98_12165).
7. Cobalt-precorrin 5A <=> Cobalt-precorrin 5B. Cobalt-precorrin 5A + H2O <=> Cobalt-precorrin 5B + Acetaldehyde (R07772, EC 3.7.1.12). Catalysed by cobalt-precorrin 5A hydrolase: F6R98_12200, F6R98_12205.
8. Cobalt-precorrin 5B <=> Cobalt-precorrin 6. Cobalt-precorrin 5B + S-Adenosyl-L-methionine <=> Cobalt-precorrin 6 + S-Adenosyl-L-homocysteine (R07773, EC 2.1.1.195). Catalysed by cobalt-precorrin-5B (C1)-methyltransferase: F6R98_12180.
9. Cobalt-precorrin 6 <=> Cobalt-dihydro-precorrin 6. Reaction R05812. No gene is listed for this step.
10. Cobalt-dihydro-precorrin 6 <=> Cobalt-precorrin 7. Cobalt-dihydro-precorrin 6 + S-Adenosyl-L-methionine <=> Cobalt-precorrin 7 + S-Adenosyl-L-homocysteine + CO2 (R07774, EC 2.1.1.196). Catalysed by precorrin-6B C5,15-methyltransferase / cobalt-precorrin-6B C5,C15-methyltransferase: cbiE (F6R98_12185).
11. Cobalt-precorrin 7 <=> Cobalt-precorrin 8. Cobalt-precorrin 7 + S-Adenosyl-L-methionine <=> Cobalt-precorrin 8 + S-Adenosyl-L-homocysteine (R07775, EC 2.1.1.289). Catalysed by precorrin-6B C5,15-methyltransferase / cobalt-precorrin-6B C5,C15-methyltransferase: cbiE.
12. Cobalt-precorrin 8 <=> Cobyrinate (R05814, EC 5.4.99.60). Catalysed by precorrin-8X/cobalt-precorrin-8 methylmutase: F6R98_12175.
13. Cobyrinate <=> Cob(II)yrinate a,c diamide. Cobyrinate + 2 L-Glutamine + 2 ATP + 2 H2O <=> Cob(II)yrinate a,c diamide + 2 L-Glutamate + 2 ADP + 2 Orthophosphate (R05815, EC 6.3.5.11). Catalysed by cobyrinic acid a,c-diamide synthase: F6R98_12895.

Tetrahydrofolate biosynthesis, GTP => THF (module M00126, partly present):
1. GTP <=> Formamidopyrimidine nucleoside triphosphate. Reaction R00428 (folE), as in step 1 of module M00988.
2. Formamidopyrimidine nucleoside triphosphate <=> 2,5-Diaminopyrimidine nucleoside triphosphate. Reaction R05046 (folE), as in step 2 of module M00988.
3. 2,5-Diaminopyrimidine nucleoside triphosphate <=> 2,5-Diamino-6-(5'-triphosphoryl-3',4'-trihydroxy-2'-oxopentyl)-amino-4-oxopyrimidine. Reaction R05048 (folE), as in step 3 of module M00988.
4. 2,5-Diamino-6-(5'-triphosphoryl-3',4'-trihydroxy-2'-oxopentyl)-amino-4-oxopyrimidine <=> 7,8-Dihydroneopterin 3'-triphosphate. Reaction R04639 (folE), as in step 4 of module M00988.
5. 7,8-Dihydroneopterin 3'-triphosphate <=> Dihydroneopterin phosphate. Reaction R04638. No gene is listed for this step.
6. Dihydroneopterin phosphate <=> 7,8-Dihydroneopterin. Reaction R04621. No gene is listed for this step.
7. 7,8-Dihydroneopterin <=> 6-(Hydroxymethyl)-7,8-dihydropterin. 7,8-Dihydroneopterin <=> Glycolaldehyde + 6-(Hydroxymethyl)-7,8-dihydropterin (R03504, EC 4.1.2.25). Catalysed by 7,8-dihydroneopterin aldolase/epimerase/oxygenase: folB (F6R98_18575).
8. 6-(Hydroxymethyl)-7,8-dihydropterin <=> 6-Hydroxymethyl-7,8-dihydropterin diphosphate. ATP + 6-(Hydroxymethyl)-7,8-dihydropterin <=> AMP + 6-Hydroxymethyl-7,8-dihydropterin diphosphate (R03503, EC 2.7.6.3). Catalysed by 2-amino-4-hydroxy-6-hydroxymethyldihydropteridine diphosphokinase: folK (F6R98_01455), folK (F6R98_18580).
9. From the product of step 7: 6-(Hydroxymethyl)-7,8-dihydropterin <=> Dihydropteroate. 6-(Hydroxymethyl)-7,8-dihydropterin + 4-Aminobenzoate <=> Dihydropteroate + H2O (R03066, EC 2.5.1.15). Catalysed by dihydropteroate synthase: folP (F6R98_05160), F6R98_12620.
10. From the product of step 8: 6-Hydroxymethyl-7,8-dihydropterin diphosphate <=> Dihydropteroate. 6-Hydroxymethyl-7,8-dihydropterin diphosphate + 4-Aminobenzoate <=> Diphosphate + Dihydropteroate (R03067, EC 2.5.1.15). Catalysed by dihydropteroate synthase: folP, F6R98_12620.
11. Dihydropteroate <=> Dihydrofolate. ATP + Dihydropteroate + L-Glutamate <=> ADP + Orthophosphate + Dihydrofolate (R02237, EC 6.3.2.12, 6.3.2.17). Catalysed by dihydrofolate synthase / folylpolyglutamate synthase: folC (F6R98_08020).
